One subsystem of Results_151012_glucose_0.25_iMM904_NADcorrected_1127_FTHFLm_YPD (tlawrence3/Tasmanian-Devil), a genome-scale metabolic model of Saccharomyces cerevisiae S288C: 17 reactions and 1 gene.
The model file names no subsystems; reactions are grouped by the subsystem or pathway that their identifiers have in BiGG, VMH, KEGG or MetaCyc, so a group may be only a fragment of its pathway.

1. Acetylcarnitine transport out of peroxisome
   O_Acetylcarnitine [peroxisome] → O_Acetylcarnitine [cytosol]

2. AKG transporter  peroxisome
   2_Oxoglutarate [cytosol] ⇌ 2_Oxoglutarate [peroxisome]

3. Aspartate glutamate peroxisomal shuttle
   L_Aspartate [cytosol] + L_Glutamate [peroxisome] ⇌ L_Aspartate [peroxisome] + L_Glutamate [cytosol]

4. AMPATP transporter  peroxisomal
   AMP [peroxisome] + ATP [cytosol] + H [peroxisome] → AMP [cytosol] + ATP [peroxisome] + H [cytosol]
   Genes: ANT1 [YPR128C]

5. ADPATP transporter  peroxisomal
   ADP [peroxisome] + ATP [cytosol] + H [peroxisome] → ADP [cytosol] + ATP [peroxisome] + H [cytosol]
   Genes: ANT1 [YPR128C]

6. Carnitine acetylcarnitine carrier  peroxisomal
   O_Acetylcarnitine [peroxisome] + L_Carnitine [cytosol] → O_Acetylcarnitine [cytosol] + L_Carnitine [peroxisome]

7. Carnitine transport into peroxsiome
   L_Carnitine [cytosol] → L_Carnitine [peroxisome]

8. Cystathione peroxisomal transport
   L_Cystathionine [cytosol] ⇌ L_Cystathionine [peroxisome]

9. Glyoxylate transport  peroxisomal
   Glyoxylate [cytosol] ⇌ Glyoxylate [peroxisome]

10. H2O transport  peroxisomal
   H2O [cytosol] ⇌ H2O [peroxisome]

11. Homocysteine peroxisomal transport via proton symport
   H [cytosol] + L_Homocysteine [cytosol] ⇌ H [peroxisome] + L_Homocysteine [peroxisome]

12. Ammonia peroxisomal transport
   Ammonium [cytosol] ⇌ Ammonium [peroxisome]

13. Phosphate peroxisomal transport via proton symport
   H [cytosol] + Phosphate [cytosol] ⇌ H [peroxisome] + Phosphate [peroxisome]

14. Oxidized thioredoxin peroxisomal transport via diffusion
   Oxidized_thioredoxin [cytosol] ⇌ Oxidized_thioredoxin [peroxisome]

15. Reduced thioredoxin peroxisomal transport via diffusion
   Reduced_thioredoxin [cytosol] ⇌ Reduced_thioredoxin [peroxisome]

16. Citratemalate antiport into peroxisome
   Citrate [peroxisome] + L_Malate [cytosol] ⇌ Citrate [cytosol] + L_Malate [peroxisome]

17. Malateoxaloacetate shuttle
   L_Malate [peroxisome] + Oxaloacetate [cytosol] ⇌ L_Malate [cytosol] + Oxaloacetate [peroxisome]

Subsystem: Transport, Peroxisomal